Pyrimidine metabolism in Desulfovibrio piger (metagenomic species pangenome msp_0195)
Subsystem of Gut microbiome atlas model msp_0195, a genome-scale metabolic model of Desulfovibrio piger (metagenomic species pangenome msp_0195). It holds 53 reactions.
The model file names no subsystems; reactions are grouped by the subsystem or pathway that their identifiers have in BiGG, VMH, KEGG or MetaCyc, so a group may be only a fragment of its pathway.

reaction | equation | compartment | EC | gene rule | PMID
rxn00107 | ATP + 2'-Deoxy-5-hydroxymethylcytidine-5'-diphosphate ⇌ ADP + 2'-Deoxy-5-hydroxymethylcytidine-5'-triphosphate | cytosol | 2.7.4.6 | - | -
ATP:nucleoside-diphosphate phosphatransferase | ATP + UDP ⇌ ADP + UTP | cytosol | 2.7.4.6 | - | -
UTP:cytidine 5'-phosphotransferase | UTP + Cytidine → UDP + CMP | cytosol | 2.7.1.48 | - | -
UTP:ammonia ligase(ADP-forming) | ATP + NH3 + UTP ⇌ ADP + Phosphate + CTP + 2 H+ | cytosol | 6.3.4.2 | - | -
CTP pyrophosphohydrolase | H2O + CTP → PPi + CMP | cytosol | 3.6.1.8 | - | -
ATP:nucleoside-diphosphate phosphatransferase | ATP + CDP ⇌ ADP + CTP | cytosol | 2.7.4.6 | - | -
UTP:ammonia ligase(ADP-forming) | H2O + ATP + L-Glutamine + UTP → ADP + Phosphate + L-Glutamate + CTP + 2 H+ | cytosol | 6.3.4.2 | - | -
Uridine triphosphate pyrophosphohydrolase | H2O + UTP → PPi + UMP | cytosol | 3.6.1.8, 3.6.1.19 | - | -
ATP:nucleoside-phosphate phosphotransferase | ATP + UMP ⇌ ADP + UDP | cytosol | 2.7.4.4, 2.7.4.14, 2.7.4.22, 2.7.4.- | - | -
Uridine 5'-monophosphate phosphohydrolase | H2O + UMP → Phosphate + H+ + Uridine | cytosol | 3.1.3.5, 3.1.3.5 | - | -
ATP:uridine 5'-phosphotransferase | ATP + Uridine → ADP + UMP | cytosol | 2.7.1.48 | - | -
Orotidine-5'-phosphate carboxy-lyase | H+ + Orotidylic acid ⇌ CO2 + UMP | cytosol | 4.1.1.23 | - | -
UTP:uridine 5'-phosphotransferase | UTP + Uridine → UDP + UMP | cytosol | 2.7.1.48 | - | -
GTP:uridine 5'-phosphotransferase | GTP + Uridine → GDP + UMP | cytosol | 2.7.1.48 | - | -
ITP:uridine 5'-phosphotransferase | ITP + Uridine → IDP + UMP | cytosol | 2.7.1.48 | - | -
Uridine ribohydrolase | H2O + Uridine ⇌ Uracil + D-Ribose | cytosol | 3.2.2.3, 3.2.2.8 | - | -
UMP:pyrophosphate phosphoribosyltransferase | Uracil + PRPP → PPi + UMP | cytosol | 2.4.2.9 | - | -
Uracil hydro-lyase (adding D-ribose 5-phosphate) | Uracil + ribose-5-phosphate → H2O + Pseudouridine 5'-phosphate | cytosol | 4.2.1.70 | - | -
Uridine:orthophosphate ribosyltransferase | Phosphate + H+ + Uridine ⇌ Uracil + Ribose 1-phosphate | cytosol | 2.4.2.2, 2.4.2.3 | - | -
deoxyuridine:orthophosphate 2-deoxy-D-ribosyltransferase | Phosphate + H+ + Deoxyuridine ⇌ Uracil + deoxyribose-1-phosphate | cytosol | 2.4.2.1, 2.4.2.4, 2.4.2.23, 2.4.2.2 | - | -
Cytidine ribohydrolase | H2O + Cytidine ⇌ D-Ribose + Cytosine | cytosol | 3.2.2.8 | - | -
Cytidine-5'-monophosphate phosphoribo(deoxyribo)hydrolase | H2O + CMP ⇌ ribose-5-phosphate + Cytosine | cytosol | 3.2.2.10 | - | -
dGTP:uridine 5'-phosphotransferase | dGTP + Uridine → UMP + dGDP | cytosol | 2.7.1.48 | - | -
dUTP:uridine 5'-phosphotransferase | Uridine + dUTP → UMP + dUDP | cytosol | 2.7.1.48 | - | -
ATP:dTMP phosphotransferase | ATP + dUMP ⇌ ADP + dUDP | cytosol | 2.7.4.4, 2.7.4.9 | - | -
ATP:nucleoside-diphosphate phosphatransferase | ATP + dUDP ⇌ ADP + dUTP | cytosol | 2.7.4.6 | - | -
dUTP nucleotidohydrolase | H2O + dUTP → PPi + dUMP | cytosol | 3.6.1.19, 3.6.1.23 | - | -
5'-nucleotidase (dUMP) | H2O + dUMP → Phosphate + H+ + Deoxyuridine | cytosol | 3.1.3.5, 3.1.3.5 | - | -
ATP:deoxyuridine 5'-phosphotransferase | ATP + Deoxyuridine → ADP + dUMP | cytosol | 2.7.1.21 | - | -
dUTP:cytidine 5'-phosphotransferase | dUTP + Cytidine → CMP + dUDP | cytosol | 2.7.1.48 | - | -
Ribonucleotide reductase: UTP | UTP + trdrd → H2O + dUTP + trdox | cytosol | 1.17.4.2 | - | -
UDPglucose pyrophosphohydrolase | H2O + UDP-glucose → Glucose-1-phosphate + UMP | cytosol | 3.6.1.8, 3.6.1.9, 3.6.1.45 | - | -
Cytidine-5'-monophosphate phosphohydrolase | H2O + CMP → Phosphate + H+ + Cytidine | cytosol | 3.1.3.5, 3.1.3.5 | - | -
ATP:cytidine 5'-phosphotransferase | ATP + Cytidine → ADP + CMP | cytosol | 2.7.1.48 | - | -
GTP:cytidine 5'-phosphotransferase | GTP + Cytidine → GDP + CMP | cytosol | 2.7.1.48 | - | -
ITP:cytidine 5'-phosphotransferase | ITP + Cytidine → CMP + IDP | cytosol | 2.7.1.48 | - | -
Cytidine aminohydrolase | H2O + H+ + Cytidine → NH3 + Uridine | cytosol | 3.5.4.5 | - | -
dGTP:cytidine 5'-phosphotransferase | dGTP + Cytidine → CMP + dGDP | cytosol | 2.7.1.48 | - | -
ATP:CMP phosphotransferase | ATP + CMP ⇌ ADP + CDP | cytosol | 2.7.4.14 | - | -
Carbon-dioxide:L-glutamine amido-ligase (ADP-forming, | H2O + 2 ATP + L-Glutamine + H2CO3 → 2 ADP + Phosphate + L-Glutamate + H+ + Carbamoylphosphate | cytosol | 6.3.5.5 | - | -
Carbamoyl-phosphate:L-aspartate carbamoyltransferase | L-Aspartate + Carbamoylphosphate → Phosphate + 2 H+ + N-Carbamoyl-L-aspartate | cytosol | 2.1.3.2 | - | -
(S)-Dihydroorotate amidohydrolase | H2O + S-Dihydroorotate ⇌ H+ + N-Carbamoyl-L-aspartate | cytosol | 3.5.2.3 | - | -
ATP:dTMP phosphotransferase | ATP + dTMP ⇌ ADP + dTDP | cytosol | 2.7.4.12, 2.7.4.9 | - | -
Deoxycytidine aminohydrolase | H2O + H+ + Deoxycytidine → NH3 + Deoxyuridine | cytosol | 3.5.4.14, 3.5.4.5 | - | -
2',3'-Cyclic UMP 3'-nucleotidohydrolase | H2O + 2',3'-Cyclic UMP → 3'-UMP | cytosol | 3.1.4.16 | - | -
Uridine 3'-monophosphate phosphohydrolase | H2O + 3'-UMP → Phosphate + H+ + Uridine | cytosol | 3.1.3.6 | - | -
2',3'-Cyclic CMP 3'-nucleotidohydrolase | H2O + 2',3'-Cyclic CMP → 3'-CMP | cytosol | 3.1.4.16 | - | -
Cytidine 3'-phosphate phosphohydrolase | H2O + 3'-CMP → Phosphate + H+ + Cytidine | cytosol | 3.1.3.6 | - | -
TRDR | NADP + trdrd → NADPH + H+ + trdox | cytosol | 1.6.4.5, 1.8.1.9 | - | -
2'-Deoxyuridine 5'-diphosphate:oxidized-thioredoxin | UDP + trdrd → H2O + dUDP + trdox | cytosol | 1.17.4.1 | - | -
(S)-Dihydroorotate:oxygen oxidoreductase | O2 + S-Dihydroorotate → H2O2 + Orotate | cytosol | 1.3.3.1, 1.3.99.11 | - | -
(S)-Dihydroorotate:(acceptor) oxidoreductase | NADH + H+ + Orotate → NAD + S-Dihydroorotate | cytosol | 1.3.1.14, 1.3.99.11, 1.3.3.2 | - | -
Orotidine-5'-phosphate:pyrophosphate phosphoribosyltransferase | PRPP + Orotate → PPi + Orotidylic acid | cytosol | 2.4.2.10 | - | -